SRR9222417.asm1 (Gibbons-Lab/2021_microbiome_course_data): Transport, Inner Membrane (part 2 of 2)
Organism: an organism or community that the file does not name
180 reactions and 126 genes.
The model file names no subsystems; reactions are grouped by the subsystem or pathway that their identifiers have in BiGG, VMH, KEGG or MetaCyc, so a group may be only a fragment of its pathway.

97. Ornithine transport via ABC system (periplasm) (ORNabcpp), EC 3.6.3.21
   ATP [cytosol] + H2O [cytosol] + Ornithine [periplasm] -> ADP [cytosol] + H+ [cytosol] + Ornithine [cytosol] + Phosphate [cytosol]
   Genes: k141_0_145 or k141_92_11 or (k141_76_22 and k141_92_11) or (k141_79_6 and k141_92_11) or (k141_76_20 and k141_8_142 and k141_92_11)

98. Phosphatidate transport via ABC system (n-C12:0, periplasm) (PA120abcpp)
   ATP [cytosol] + H2O [cytosol] + 1,2-didodecanoyl-sn-glycerol 3-phosphate [cytosol] -> ADP [cytosol] + H+ [cytosol] + 1,2-didodecanoyl-sn-glycerol 3-phosphate [periplasm] + Phosphate [cytosol]
   Genes: k141_19_137

99. Phosphatidate transport via ABC system (n-C14:0, periplasm) (PA140abcpp)
   ATP [cytosol] + H2O [cytosol] + 1,2-ditetradecanoyl-sn-glycerol 3-phosphate [cytosol] -> ADP [cytosol] + H+ [cytosol] + 1,2-ditetradecanoyl-sn-glycerol 3-phosphate [periplasm] + Phosphate [cytosol]
   Genes: k141_19_137

100. Phosphatidate transport via ABC system (n-C14:1, periplasm) (PA141abcpp)
   ATP [cytosol] + H2O [cytosol] + 1,2-ditetradec-7-enoyl-sn-glycerol 3-phosphate [cytosol] -> ADP [cytosol] + H+ [cytosol] + 1,2-ditetradec-7-enoyl-sn-glycerol 3-phosphate [periplasm] + Phosphate [cytosol]
   Genes: k141_19_137

101. Phosphatidate transport via ABC system (n-C16:0, periplasm) (PA160abcpp)
   ATP [cytosol] + H2O [cytosol] + 1,2-dihexadecanoyl-sn-glycerol 3-phosphate [cytosol] -> ADP [cytosol] + H+ [cytosol] + 1,2-dihexadecanoyl-sn-glycerol 3-phosphate [periplasm] + Phosphate [cytosol]
   Genes: k141_19_137

102. Phosphatidate transport via ABC system (n-C16:1, periplasm) (PA161abcpp)
   ATP [cytosol] + H2O [cytosol] + 1,2-dihexadec-9-enoyl-sn-glycerol 3-phosphate [cytosol] -> ADP [cytosol] + H+ [cytosol] + 1,2-dihexadec-9-enoyl-sn-glycerol 3-phosphate [periplasm] + Phosphate [cytosol]
   Genes: k141_19_137

103. Phosphatidate transport via ABC system (n-C18:0, periplasm) (PA180abcpp)
   ATP [cytosol] + H2O [cytosol] + 1,2-dioctadecanoyl-sn-glycerol 3-phosphate [cytosol] -> ADP [cytosol] + H+ [cytosol] + 1,2-dioctadecanoyl-sn-glycerol 3-phosphate [periplasm] + Phosphate [cytosol]
   Genes: k141_19_137

104. Phosphatidate transport via ABC system (n-C18:1, periplasm) (PA181abcpp)
   ATP [cytosol] + H2O [cytosol] + 1,2-dioctadec-11-enoyl-sn-glycerol 3-phosphate [cytosol] -> ADP [cytosol] + H+ [cytosol] + 1,2-dioctadec-11-enoyl-sn-glycerol 3-phosphate [periplasm] + Phosphate [cytosol]
   Genes: k141_19_137

105. Phosphatidylethanolamine transport via ABC system (n-C12:0, periplasm) (PE120abcpp)
   ATP [cytosol] + H2O [cytosol] + Phosphatidylethanolamine (didodecanoyl, n-C12:0) [cytosol] -> ADP [cytosol] + H+ [cytosol] + Phosphatidylethanolamine (didodecanoyl, n-C12:0) [periplasm] + Phosphate [cytosol]
   Genes: k141_19_137

106. Phosphatidylethanolamine transport via ABC system (n-C14:1, periplasm) (PE141abcpp)
   ATP [cytosol] + H2O [cytosol] + Phosphatidylethanolamine (ditetradec-7-enoyl, n-C14:1) [cytosol] -> ADP [cytosol] + H+ [cytosol] + Phosphatidylethanolamine (ditetradec-7-enoyl, n-C14:1) [periplasm] + Phosphate [cytosol]
   Genes: k141_19_137

107. Phosphatidylethanolamine transport via ABC system (n-C16:1, periplasm) (PE161abcpp)
   ATP [cytosol] + H2O [cytosol] + Phosphatidylethanolamine (dihexadec-9enoyl, n-C16:1) [cytosol] -> ADP [cytosol] + H+ [cytosol] + Phosphatidylethanolamine (dihexadec-9enoyl, n-C16:1) [periplasm] + Phosphate [cytosol]
   Genes: k141_19_137

108. Phosphatidylglycerol transport via ABC system (n-C12:0, periplasm) (PG120abcpp)
   ATP [cytosol] + H2O [cytosol] + Phosphatidylglycerol (didodecanoyl, n-C12:0) [cytosol] -> ADP [cytosol] + H+ [cytosol] + Phosphatidylglycerol (didodecanoyl, n-C12:0) [periplasm] + Phosphate [cytosol]
   Genes: k141_19_137

109. Phosphatidylglycerol transport via ABC system (n-C14:0, periplasm) (PG140abcpp)
   ATP [cytosol] + H2O [cytosol] + Phosphatidylglycerol (ditetradecanoyl, n-C14:0) [cytosol] -> ADP [cytosol] + H+ [cytosol] + Phosphatidylglycerol (ditetradecanoyl, n-C14:0) [periplasm] + Phosphate [cytosol]
   Genes: k141_19_137

110. Phosphatidylglycerol transport via ABC system (n-C14:1, periplasm) (PG141abcpp)
   ATP [cytosol] + H2O [cytosol] + Phosphatidylglycerol (ditetradec-7-enoyl, n-C14:1) [cytosol] -> ADP [cytosol] + H+ [cytosol] + Phosphatidylglycerol (ditetradec-7-enoyl, n-C14:1) [periplasm] + Phosphate [cytosol]
   Genes: k141_19_137

111. Phosphatidylglycerol transport via ABC system (n-C16:0, periplasm) (PG160abcpp)
   ATP [cytosol] + H2O [cytosol] + Phosphatidylglycerol (dihexadecanoyl, n-C16:0) [cytosol] -> ADP [cytosol] + H+ [cytosol] + Phosphatidylglycerol (dihexadecanoyl, n-C16:0) [periplasm] + Phosphate [cytosol]
   Genes: k141_19_137

112. Phosphatidylglycerol transport via ABC system (n-C16:1, periplasm) (PG161abcpp)
   ATP [cytosol] + H2O [cytosol] + Phosphatidylglycerol (dihexadec-9-enoyl, n-C16:1) [cytosol] -> ADP [cytosol] + H+ [cytosol] + Phosphatidylglycerol (dihexadec-9-enoyl, n-C16:1) [periplasm] + Phosphate [cytosol]
   Genes: k141_19_137

113. Phosphatidylglycerol transport via ABC system (n-C18:0, periplasm) (PG180abcpp)
   ATP [cytosol] + H2O [cytosol] + Phosphatidylglycerol (dioctadecanoyl, n-C18:0) [cytosol] -> ADP [cytosol] + H+ [cytosol] + Phosphatidylglycerol (dioctadecanoyl, n-C18:0) [periplasm] + Phosphate [cytosol]
   Genes: k141_19_137

114. Phosphatidylglycerol transport via ABC system (n-C18:1, periplasm) (PG181abcpp)
   ATP [cytosol] + H2O [cytosol] + Phosphatidylglycerol (dioctadec-11-enoyl, n-C18:1) [cytosol] -> ADP [cytosol] + H+ [cytosol] + Phosphatidylglycerol (dioctadec-11-enoyl, n-C18:1) [periplasm] + Phosphate [cytosol]
   Genes: k141_19_137

115. Phosphatidylglycerophosphate transport via ABC system (n-C12:0, periplasm) (PGP120abcpp)
   ATP [cytosol] + H2O [cytosol] + Phosphatidylglycerophosphate (didodecanoyl, n-C12:0) [cytosol] -> ADP [cytosol] + H+ [cytosol] + Phosphatidylglycerophosphate (didodecanoyl, n-C12:0) [periplasm] + Phosphate [cytosol]
   Genes: k141_19_137

116. Phosphatidylglycerophosphate transport via ABC system (n-C14:0, periplasm) (PGP140abcpp)
   ATP [cytosol] + H2O [cytosol] + Phosphatidylglycerophosphate (ditetradecanoyl, n-C14:0) [cytosol] -> ADP [cytosol] + H+ [cytosol] + Phosphatidylglycerophosphate (ditetradecanoyl, n-C14:0) [periplasm] + Phosphate [cytosol]
   Genes: k141_19_137

117. Phosphatidylglycerophosphate transport via ABC system (n-C14:1, periplasm) (PGP141abcpp)
   ATP [cytosol] + H2O [cytosol] + Phosphatidylglycerophosphate (ditetradec-7-enoyl, n-C14:1) [cytosol] -> ADP [cytosol] + H+ [cytosol] + Phosphatidylglycerophosphate (ditetradec-7-enoyl, n-C14:1) [periplasm] + Phosphate [cytosol]
   Genes: k141_19_137

118. Phosphatidylglycerophosphate transport via ABC system (n-C16:0, periplasm) (PGP160abcpp)
   ATP [cytosol] + H2O [cytosol] + Phosphatidylglycerophosphate (dihexadecanoyl, n-C16:0) [cytosol] -> ADP [cytosol] + H+ [cytosol] + Phosphatidylglycerophosphate (dihexadecanoyl, n-C16:0) [periplasm] + Phosphate [cytosol]
   Genes: k141_19_137

119. Phosphatidylglycerophosphate transport via ABC system (n-C16:1, periplasm) (PGP161abcpp)
   ATP [cytosol] + H2O [cytosol] + Phosphatidylglycerophosphate (dihexadec-9-enoyl, n-C16:1) [cytosol] -> ADP [cytosol] + H+ [cytosol] + Phosphatidylglycerophosphate (dihexadec-9-enoyl, n-C16:1) [periplasm] + Phosphate [cytosol]
   Genes: k141_19_137

120. Phosphatidylglycerophosphate transport via ABC system (n-C18:0, periplasm) (PGP180abcpp)
   ATP [cytosol] + H2O [cytosol] + Phosphatidylglycerophosphate (dioctadecanoyl, n-C18:0) [cytosol] -> ADP [cytosol] + H+ [cytosol] + Phosphatidylglycerophosphate (dioctadecanoyl, n-C18:0) [periplasm] + Phosphate [cytosol]
   Genes: k141_19_137

121. Phosphatidylglycerophosphate transport via ABC system (n-C18:1, periplasm) (PGP181abcpp)
   ATP [cytosol] + H2O [cytosol] + Phosphatidylglycerophosphate (dioctadec-11-enoyl, n-C18:1) [cytosol] -> ADP [cytosol] + H+ [cytosol] + Phosphatidylglycerophosphate (dioctadec-11-enoyl, n-C18:1) [periplasm] + Phosphate [cytosol]
   Genes: k141_19_137

122. Phosphate transport in via three Na+ symporter (periplasm) (PIt7ipp)
   3 Sodium [periplasm] + Phosphate [periplasm] -> 3 Sodium [cytosol] + Phosphate [cytosol]
   Genes: k141_0_205

123. L-Prolinylglycine (Pro-Gly) transport via ABC system (periplasm) (PROGLYabcpp)
   ATP [cytosol] + H2O [cytosol] + L-Prolinylglycine [periplasm] -> ADP [cytosol] + H+ [cytosol] + Phosphate [cytosol] + L-Prolinylglycine [cytosol]
   Genes: (k141_60_27 and k141_60_28 and k141_60_29 and k141_60_30) or (k141_26_12 and k141_60_27 and k141_60_28 and k141_60_29 and k141_60_30) or (k141_3_25 and k141_60_27 and k141_60_28 and k141_60_29 and k141_60_30) or (k141_60_26 and k141_60_27 and k141_60_28 and k141_60_29 and k141_60_30)

124. L-proline transport via ABC system (periplasm) (PROabcpp)
   ATP [cytosol] + H2O [cytosol] + L-Proline [periplasm] -> ADP [cytosol] + H+ [cytosol] + Phosphate [cytosol] + L-Proline [cytosol]
   Genes: k141_46_31 or k141_46_44 or k141_4_37 or k141_62_51 or (k141_79_7 and k141_92_12)

125. Pseudouridine transport via permease (PSURItpp)
   Pseudouridine [periplasm] -> Pseudouridine [cytosol]
   Genes: k141_91_165

126. Putrescine transport via ABC system (periplasm) (PTRCabcpp), EC 3.6.3.31
   ATP [cytosol] + H2O [cytosol] + Putrescine [periplasm] -> ADP [cytosol] + H+ [cytosol] + Phosphate [cytosol] + Putrescine [cytosol]
   Genes: k141_16_147 or k141_16_149 or (k141_16_149 and k141_62_21) or (k141_12_31 and k141_16_15 and k141_62_22) or (k141_16_148 and k141_16_149 and k141_16_16) or (k141_16_149 and k141_16_15 and k141_16_16) or (k141_16_14 and k141_16_148 and k141_16_16 and k141_16_17) or (k141_16_14 and k141_16_148 and k141_16_16 and k141_62_24) or (k141_16_14 and k141_16_15 and k141_16_16 and k141_62_24) or (k141_16_146 and k141_16_148 and k141_16_149 and k141_16_16) or (k141_16_146 and k141_16_149 and k141_16_15 and k141_16_16) or (k141_16_147 and k141_16_148 and k141_16_149 and k141_62_24) or (k141_16_147 and k141_16_149 and k141_16_15 and k141_62_24) or (k141_16_148 and k141_16_149 and k141_16_16 and k141_16_17) or (k141_16_148 and k141_16_149 and k141_16_16 and k141_62_24) or (k141_16_149 and k141_16_15 and k141_16_16 and k141_62_24)

127. D-ribose transport via ABC system (periplasm) (RIBabcpp), EC 3.6.3.17
   ATP [cytosol] + H2O [cytosol] + D-Ribose [periplasm] -> ADP [cytosol] + H+ [cytosol] + Phosphate [cytosol] + D-Ribose [cytosol]
   Genes: k141_4_10 or k141_88_81

128. Salmochelin S4 transport via ABC system periplasm (SALCHS4abcpp)
   ATP [cytosol] + H2O [cytosol] + Salmochelin-S4 [cytosol] -> ADP [cytosol] + H+ [cytosol] + Phosphate [cytosol] + Salmochelin-S4 [periplasm]
   Genes: k141_19_137 or k141_8_17

129. Sulfite transport via ABC system (periplasm) (SO3abcpp)
   ATP [cytosol] + H2O [cytosol] + Sulfite [periplasm] -> ADP [cytosol] + H+ [cytosol] + Phosphate [cytosol] + Sulfite [cytosol]
   Genes: k141_12_31 or (k141_19_30 and k141_78_63)

130. Sucrose transport via PEP:Pyr  (periplasm) (SUCptspp)
   Phosphoenolpyruvate [cytosol] + Sucrose [periplasm] -> Pyruvate [cytosol] + Sucrose 6-phosphate [cytosol]
   Genes: k141_0_128 or (k141_12_21 and k141_12_23) or (k141_12_21 and k141_12_23 and k141_91_110)

131. D Tagatose transport via PEPPyr PTS periplasm (TAGptspp)
   Phosphoenolpyruvate [cytosol] + D-Tagatose [periplasm] -> Pyruvate [cytosol] + D-Tagatose-1-phosphate [cytosol]
   Genes: k141_12_23 and k141_62_90

132. Thymidine transport in via proton symport (periplasm) (THMDt2pp)
   H+ [periplasm] + Thymidine [periplasm] -> H+ [cytosol] + Thymidine [cytosol]
   Genes: k141_91_165

133. L-threonine transport via ABC system (periplasm) (THRabcpp)
   ATP [cytosol] + H2O [cytosol] + L-Threonine [periplasm] -> ADP [cytosol] + H+ [cytosol] + Phosphate [cytosol] + L-Threonine [cytosol]
   Genes: k141_16_89 or k141_62_51 or k141_8_22

134. Trinitrotoluene transport via diffusion  periplasm to cytosol  irreversible (TNTtpp)
   2 4 6 Trinitrotoluene [periplasm] -> 2 4 6 Trinitrotoluene [cytosol]

135. Trehalose transport via PEP:Pyr PTS (periplasm) (TREptspp), EC 2.7.1.69
   Phosphoenolpyruvate [cytosol] + Trehalose [periplasm] -> Pyruvate [cytosol] + Alpha,alpha'-Trehalose 6-phosphate [cytosol]
   Genes: (k141_12_21 and k141_12_23) or (k141_12_21 and k141_62_62) or (k141_12_21 and k141_12_23 and k141_62_62)

136. Uric acid transporter (URATEtpp)
   H+ [periplasm] + Urate [periplasm] -> H+ [cytosol] + Urate [cytosol]
   Genes: k141_90_46

137. Uracil transport in via proton symport (periplasm) (URAt2pp)
   H+ [periplasm] + Uracil [periplasm] -> H+ [cytosol] + Uracil [cytosol]
   Genes: k141_19_64 or k141_90_46

138. Urea transport via facilitate diffusion (periplasm) (UREAtpp)
   Urea [periplasm] <-> Urea [cytosol]

139. Xanthine transport in via proton symport (periplasm) (XANt2pp)
   H+ [periplasm] + Xanthine [periplasm] -> H+ [cytosol] + Xanthine [cytosol]
   Genes: k141_19_64 or k141_90_46

140. Xanthine reversible transport (periplasm) (XANtpp)
   Xanthine [periplasm] <-> Xanthine [cytosol]

141. D-xylose transport via ABC system (periplasm) (XYLabcpp)
   ATP [cytosol] + H2O [cytosol] + D-Xylose [periplasm] -> ADP [cytosol] + H+ [cytosol] + Phosphate [cytosol] + D-Xylose [cytosol]
   Genes: k141_88_81

142. D-xylose transport in via proton symport (periplasm) (XYLt2pp)
   H+ [periplasm] + D-Xylose [periplasm] -> H+ [cytosol] + D-Xylose [cytosol]
   Genes: k141_0_235

143. Cadmium (Cd+2) transport out via proton antiport (periplasm) (CD2t4pp)
   Cadmium [cytosol] + H+ [periplasm] + Potassium [periplasm] -> Cadmium [periplasm] + H+ [cytosol] + Potassium [cytosol]
   Genes: k141_91_153

144. Ammonium transport out via K+ antiport (periplasm) (NH4t4pp)
   Potassium [cytosol] + Ammonium [periplasm] -> Potassium [periplasm] + Ammonium [cytosol]
   Genes: k141_8_27

145. Cobalt transport out via proton antiporter (periplasm) (COBALTt4pp)
   Co2+ [cytosol] + H+ [periplasm] + Potassium [periplasm] -> Co2+ [periplasm] + H+ [cytosol] + Potassium [cytosol]
   Genes: k141_91_153

146. Iron(II) transport out via antiport (periplasm) (FE2t4pp)
   Fe2+ [cytosol] + H+ [periplasm] + Potassium [periplasm] -> Fe2+ [periplasm] + H+ [cytosol] + Potassium [cytosol]
   Genes: k141_91_153

147. Iron (II) transport via ABC system (GTP) (periplasm) (FE2Gabcpp)
   Fe2+ [periplasm] + GTP [cytosol] + H2O [cytosol] -> Fe2+ [cytosol] + GDP [cytosol] + H+ [cytosol] + Phosphate [cytosol]
   Genes: k141_19_23 or k141_80_14

148. Nickel transport out via antiport (periplasm) (NI2t4pp)
   H+ [periplasm] + Potassium [periplasm] + Nickel [cytosol] -> H+ [cytosol] + Potassium [cytosol] + Nickel [periplasm]
   Genes: k141_91_153

149. Zinc transport out via antiport (periplasm) (ZN2t4pp)
   H+ [periplasm] + Potassium [periplasm] + Zinc [cytosol] -> H+ [cytosol] + Potassium [cytosol] + Zinc [periplasm]
   Genes: k141_91_153

150. D-carnitine transport via ABC system (periplasm) (CRNDabcpp)
   ATP [cytosol] + D-Carnitine [periplasm] + H2O [cytosol] -> ADP [cytosol] + D-Carnitine [cytosol] + H+ [cytosol] + Phosphate [cytosol]
   Genes: k141_46_44 or k141_62_51

151. L-carnitine/D-carnitine antiporter (periplasm) (CRNt8pp)
   D-Carnitine [cytosol] + L-Carnitine [periplasm] -> D-Carnitine [periplasm] + L-Carnitine [cytosol]

152. Chromate transport via ABC system (periplasm) (CRO4abcpp)
   ATP [cytosol] + Chromate [periplasm] + H2O [cytosol] -> ADP [cytosol] + Chromate [cytosol] + H+ [cytosol] + Phosphate [cytosol]
   Genes: k141_12_31 or (k141_19_30 and k141_78_63)

153. Chromate transport out via proton antiport (cytoplasm to periplasm) (CRO4t3pp)
   Chromate [cytosol] + H+ [periplasm] -> Chromate [periplasm] + H+ [cytosol]
   Genes: k141_68_30

154. L-cysteine export via ABC system (cytoplasm to periplasm) (CYSabc2pp), EC 3.6.3.21
   ATP [cytosol] + L-Cysteine [cytosol] + H2O [cytosol] -> ADP [cytosol] + L-Cysteine [periplasm] + H+ [cytosol] + Phosphate [cytosol]
   Genes: (k141_19_138 and k141_78_13) or (k141_78_13 and k141_8_112) or (k141_78_13 and k141_8_16)

155. L-cysteine uptake via ABC system (periplasm) (CYSabcpp), EC 3.6.3.21
   ATP [cytosol] + L-Cysteine [periplasm] + H2O [cytosol] -> ADP [cytosol] + L-Cysteine [cytosol] + H+ [cytosol] + Phosphate [cytosol]
   Genes: (k141_76_20 and k141_79_7 and k141_8_142) or (k141_76_20 and k141_8_141 and k141_8_142)

156. Formate transport via proton symport (uptake only, periplasm) (FORt2pp)
   Formate [periplasm] + H+ [periplasm] -> Formate [cytosol] + H+ [cytosol]
   Genes: k141_83_26

157. Formate transport via diffusion (cytoplasm to periplasm) (FORtppi)
   Formate [cytosol] -> Formate [periplasm]
   Genes: k141_83_26

158. Glycine betaine transport via ABC system (periplasm) (GLYBabcpp)
   ATP [cytosol] + Glycine betaine [periplasm] + H2O [cytosol] -> ADP [cytosol] + Glycine betaine [cytosol] + H+ [cytosol] + Phosphate [cytosol]
   Genes: k141_3_5 or k141_46_44 or k141_4_37 or k141_91_162 or (k141_42_11 and k141_90_91)

159. Glycine betaine transport via proton antiport (periplasm) (GLYBt3pp)
   Glycine betaine [cytosol] + H+ [periplasm] -> Glycine betaine [periplasm] + H+ [cytosol]

160. Glycine transport in via sodium symport (periplasm) (GLYt4pp)
   Glycine [periplasm] + Sodium [periplasm] -> Glycine [cytosol] + Sodium [cytosol]
   Genes: k141_35_6

161. Glycine transport via facillitated diffusion (GLYtpp)
   Glycine [cytosol] <-> Glycine [periplasm]

162. Glutathione export via ABC system (cytoplasm to periplasm) (GTHRDabc2pp)
   ATP [cytosol] + Reduced glutathione [cytosol] + H2O [cytosol] -> ADP [cytosol] + Reduced glutathione [periplasm] + H+ [cytosol] + Phosphate [cytosol]
   Genes: k141_19_137 or (k141_19_138 and k141_78_13) or (k141_78_13 and k141_8_112) or (k141_78_13 and k141_8_16)

163. Reduced glutathione via ABC system (periplasm) (GTHRDabcpp)
   ATP [cytosol] + Reduced glutathione [periplasm] + H2O [cytosol] -> ADP [cytosol] + Reduced glutathione [cytosol] + H+ [cytosol] + Phosphate [cytosol]
   Genes: (k141_26_12 and k141_3_27 and k141_3_29 and k141_60_27) or (k141_35_77 and k141_3_27 and k141_60_26 and k141_60_27) or (k141_3_27 and k141_3_29 and k141_60_26 and k141_60_27)

164. L-isoleucine transport via ABC system (periplasm) (ILEabcpp)
   ATP [cytosol] + H2O [cytosol] + L-Isoleucine [periplasm] -> ADP [cytosol] + H+ [cytosol] + L-Isoleucine [cytosol] + Phosphate [cytosol]
   Genes: k141_16_89 or k141_62_51 or k141_75_42 or k141_8_22 or (k141_79_7 and k141_92_12)

165. L-isoleucine transport out via proton antiport (periplasm) (ILEt3pp)
   H+ [periplasm] + L-Isoleucine [cytosol] -> H+ [cytosol] + L-Isoleucine [periplasm]
   Genes: k141_78_9

166. L-isoleucine reversible transport via proton symport (periplasm) (ILEt2rpp)
   H+ [periplasm] + L-Isoleucine [periplasm] -> H+ [cytosol] + L-Isoleucine [cytosol]
   Genes: k141_91_193

167. L-leucine transport via ABC system (periplasm) (LEUabcpp)
   ATP [cytosol] + H2O [cytosol] + L-Leucine [periplasm] -> ADP [cytosol] + H+ [cytosol] + L-Leucine [cytosol] + Phosphate [cytosol]
   Genes: k141_16_89 or k141_46_31 or k141_62_51 or k141_75_42 or k141_8_22 or (k141_79_7 and k141_92_12)

168. L-leucine transport out via proton antiport (periplasm) (LEUt3pp)
   H+ [periplasm] + L-Leucine [cytosol] -> H+ [cytosol] + L-Leucine [periplasm]
   Genes: k141_78_9

169. L-leucine reversible transport via proton symport (periplasm) (LEUt2rpp)
   H+ [periplasm] + L-Leucine [periplasm] -> H+ [cytosol] + L-Leucine [cytosol]
   Genes: k141_91_193

170. L-methionine transport via ABC system (periplasm) (METabcpp)
   ATP [cytosol] + H2O [cytosol] + L-Methionine [periplasm] -> ADP [cytosol] + H+ [cytosol] + L-Methionine [cytosol] + Phosphate [cytosol]
   Genes: (k141_0_144 and k141_0_145) or (k141_79_7 and k141_92_12) or (k141_0_143 and k141_0_144 and k141_0_145) or (k141_0_143 and k141_0_144 and k141_46_44) or (k141_46_42 and k141_46_43 and k141_46_44)

171. L-methionine tranport out via proton antiport (periplasm) (METt3pp)
   H+ [periplasm] + L-Methionine [cytosol] -> H+ [cytosol] + L-Methionine [periplasm]
   Genes: k141_78_9

172. Manganese transport in via permease (no H+) (MN2tipp)
   Manganese [cytosol] -> Manganese [periplasm]
   Genes: k141_19_86

173. Manganese (Mn+2) transport in via proton symport (periplasm) (MNt2pp)
   H+ [periplasm] + Manganese [periplasm] -> H+ [cytosol] + Manganese [cytosol]
   Genes: k141_62_74

174. Protoheme transport via ABC system  periplasm to cytosol (PHEME2abcpp)
   ATP [cytosol] + H2O [cytosol] + Protoheme [periplasm] -> ADP [cytosol] + H+ [cytosol] + Protoheme [cytosol] + Phosphate [cytosol]
   Genes: k141_75_114

175. Protoheme transport via ABC system (periplasm) (PHEMEabcpp), EC 3.6.3.41
   ATP [cytosol] + H2O [cytosol] + Protoheme [cytosol] -> ADP [cytosol] + H+ [cytosol] + Protoheme [periplasm] + Phosphate [cytosol]

176. Spermidine transport via ABC system (periplasm) (SPMDabcpp), EC 3.6.3.31
   ATP [cytosol] + H2O [cytosol] + Spermidine [periplasm] -> ADP [cytosol] + H+ [cytosol] + Phosphate [cytosol] + Spermidine [cytosol]
   Genes: k141_16_147 or (k141_16_149 and k141_62_21) or (k141_12_31 and k141_16_15 and k141_62_22) or (k141_16_14 and k141_16_148 and k141_16_16 and k141_16_17) or (k141_16_146 and k141_16_148 and k141_16_149 and k141_16_16) or (k141_16_146 and k141_16_149 and k141_16_15 and k141_16_16) or (k141_16_148 and k141_16_149 and k141_16_16 and k141_16_17)

177. Spermidine transport out via proton antiport (periplasm) (SPMDt3pp)
   H+ [periplasm] + Spermidine [cytosol] -> H+ [cytosol] + Spermidine [periplasm]

178. L-valine transport via ABC system (periplasm) (VALabcpp)
   ATP [cytosol] + H2O [cytosol] + L-Valine [periplasm] -> ADP [cytosol] + H+ [cytosol] + Phosphate [cytosol] + L-Valine [cytosol]
   Genes: k141_16_89 or k141_62_51 or k141_75_42 or k141_8_22 or (k141_79_7 and k141_92_12)

179. L-valine transport out via proton antiport (periplasm) (VALt3pp)
   H+ [periplasm] + L-Valine [cytosol] -> H+ [cytosol] + L-Valine [periplasm]
   Genes: k141_78_9

180. L-valine reversible transport via proton symport (periplasm) (VALt2rpp)
   H+ [periplasm] + L-Valine [periplasm] -> H+ [cytosol] + L-Valine [cytosol]
   Genes: k141_91_193